Pathway: Carbon metabolism - Bacillus megaterium NBRC 15308 = ATCC 14581
KEGG pathway bmeg01200
Organism: Bacillus megaterium NBRC 15308 = ATCC 14581 (Prokaryotes > Bacteria > Bacilli > Priestia)
Genes are placed on KEGG's reference pathway by orthology. The organism may not use every step.
Class: Pathway map

[Pentose phosphate pathway (Pentose phosphate cycle) (module M00004, complete in this genome)]
(1) beta-D-Glucose 6-phosphate => D-Glucono-1,5-lactone 6-phosphate. beta-D-Glucose 6-phosphate + NADP+ <=> D-Glucono-1,5-lactone 6-phosphate + NADPH + H+ (R02736, EC 1.1.1.363, 1.1.1.49). Catalysed by glucose-6-phosphate 1-dehydrogenase: zwf (BG04_181), zwf (BG04_2204), zwf (BG04_3828), zwf (BG04_4256), zwf (BG04_5590). Alternatively: beta-D-Glucose 6-phosphate + NAD+ <=> D-Glucono-1,5-lactone 6-phosphate + NADH + H+ (R10907, EC 1.1.1.363). Catalysed by glucose-6-phosphate 1-dehydrogenase: zwf.
(2) D-Glucono-1,5-lactone 6-phosphate => 6-Phospho-D-gluconate. D-Glucono-1,5-lactone 6-phosphate + H2O <=> 6-Phospho-D-gluconate (R02035, EC 3.1.1.31). Catalysed by 6-phosphogluconolactonase: BG04_2595.
(3) 6-Phospho-D-gluconate => D-Ribulose 5-phosphate. 6-Phospho-D-gluconate + NADP+ <=> D-Ribulose 5-phosphate + CO2 + NADPH + H+ (R01528, EC 1.1.1.44). Catalysed by 6-phosphogluconate dehydrogenase: gnd (BG04_179), gnd (BG04_2205), gnd (BG04_3045), gnd (BG04_3630). Alternatively: 6-Phospho-D-gluconate + NAD+ <=> D-Ribulose 5-phosphate + CO2 + NADH + H+ (R10221, EC 1.1.1.343). Catalysed by 6-phosphogluconate dehydrogenase: gnd.
(4) D-Ribulose 5-phosphate <=> D-Xylulose 5-phosphate (R01529, EC 5.1.3.1). Catalysed by ribulose-phosphate 3-epimerase: rpe (BG04_1150).
(5) From the product of step 3: D-Ribulose 5-phosphate <=> D-Ribose 5-phosphate. D-Ribose 5-phosphate <=> D-Ribulose 5-phosphate (R01056, EC 5.3.1.6). Catalysed by ribose 5-phosphate isomerase A: rpiA (BG04_3316); ribose 5-phosphate isomerase B: rpiB (BG04_2156).
(6) D-Ribose 5-phosphate + D-Xylulose 5-phosphate <=> Sedoheptulose 7-phosphate + D-Glyceraldehyde 3-phosphate. Sedoheptulose 7-phosphate + D-Glyceraldehyde 3-phosphate <=> D-Ribose 5-phosphate + D-Xylulose 5-phosphate (R01641, EC 2.2.1.1). Catalysed by transketolase: tkt (BG04_1007), tkt (BG04_180).
(7) Sedoheptulose 7-phosphate + D-Glyceraldehyde 3-phosphate <=> D-Erythrose 4-phosphate + D-Fructose 6-phosphate (R08575, EC 2.2.1.2). Catalysed by transaldolase: fsa (BG04_178), fsa (BG04_2168), fsa (BG04_4183), fsa (BG04_4698).
(8) D-Erythrose 4-phosphate + D-Xylulose 5-phosphate <=> D-Fructose 6-phosphate + D-Glyceraldehyde 3-phosphate. D-Fructose 6-phosphate + D-Glyceraldehyde 3-phosphate <=> D-Erythrose 4-phosphate + D-Xylulose 5-phosphate (R01067, EC 2.2.1.1). Catalysed by transketolase: tkt.
(9) D-Fructose 6-phosphate <=> alpha-D-Glucose 6-phosphate. alpha-D-Glucose 6-phosphate <=> D-Fructose 6-phosphate (R13199, EC 5.3.1.9). Catalysed by glucose-6-phosphate isomerase: pgi (BG04_1925).
(10) alpha-D-Glucose 6-phosphate <=> beta-D-Glucose 6-phosphate (R02739, EC 5.3.1.9). Catalysed by glucose-6-phosphate isomerase: pgi.

[Glycolysis (Embden-Meyerhof pathway), glucose => pyruvate (module M00001, complete in this genome)]
(1) alpha-D-Glucose => alpha-D-Glucose 6-phosphate. ATP + alpha-D-Glucose <=> ADP + alpha-D-Glucose 6-phosphate (R01786, EC 2.7.1.2). Catalysed by glucokinase: glcK (BG04_1493).
(2) alpha-D-Glucose 6-phosphate <=> D-Fructose 6-phosphate. Reaction R13199 (pgi), as in step 9 of module M00004.
(3) D-Fructose 6-phosphate => D-Fructose 1,6-bisphosphate. ATP + D-Fructose 6-phosphate <=> ADP + D-Fructose 1,6-bisphosphate (R00756, EC 2.7.1.11). Catalysed by 6-phosphofructokinase 1: pfkA (BG04_907).
(4) D-Fructose 1,6-bisphosphate <=> Glycerone phosphate + D-Glyceraldehyde 3-phosphate (R01068, EC 4.1.2.13). Catalysed by fructose-bisphosphate aldolase, class II: fba (BG04_2169).
(5) Glycerone phosphate <=> D-Glyceraldehyde 3-phosphate. D-Glyceraldehyde 3-phosphate <=> Glycerone phosphate (R01015, EC 5.3.1.1). Catalysed by triosephosphate isomerase (TIM): tpiA (BG04_2041).
(6) D-Glyceraldehyde 3-phosphate <=> 3-Phospho-D-glyceroyl phosphate. D-Glyceraldehyde 3-phosphate + Orthophosphate + NAD+ <=> 3-Phospho-D-glyceroyl phosphate + NADH + H+ (R01061, EC 1.2.1.12, 1.2.1.59). Catalysed by glyceraldehyde 3-phosphate dehydrogenase (phosphorylating): gap (BG04_2043); glyceraldehyde-3-phosphate dehydrogenase (NAD(P)+) (phosphorylating): gap (BG04_1751). Alternatively: D-Glyceraldehyde 3-phosphate + Orthophosphate + NADP+ <=> 3-Phospho-D-glyceroyl phosphate + NADPH + H+ (R01063, EC 1.2.1.59). Catalysed by glyceraldehyde-3-phosphate dehydrogenase (NAD(P)+) (phosphorylating): gap.
(7) 3-Phospho-D-glyceroyl phosphate <=> 3-Phospho-D-glycerate. ATP + 3-Phospho-D-glycerate <=> ADP + 3-Phospho-D-glyceroyl phosphate (R01512, EC 2.7.2.3). Catalysed by phosphoglycerate kinase: pgk (BG04_2042).
(8) 3-Phospho-D-glycerate <=> 2-Phospho-D-glycerate. 2-Phospho-D-glycerate <=> 3-Phospho-D-glycerate (R01518, EC 5.4.2.11, 5.4.2.12). Catalysed by 2,3-bisphosphoglycerate-dependent phosphoglycerate mutase: BG04_2846, BG04_735; 2,3-bisphosphoglycerate-independent phosphoglycerate mutase: gpmI (BG04_2040).
(9) 2-Phospho-D-glycerate <=> Phosphoenolpyruvate. 2-Phospho-D-glycerate <=> Phosphoenolpyruvate + H2O (R00658, EC 4.2.1.11). Catalysed by enolase 1/2/3: eno (BG04_2039).
(10) Phosphoenolpyruvate => Pyruvate. ATP + Pyruvate <=> ADP + Phosphoenolpyruvate (R00200, EC 2.7.1.40). Catalysed by pyruvate kinase: pyk (BG04_1765).

[Citrate cycle (TCA cycle, Krebs cycle) (module M00009, complete in this genome)]
(1) Acetyl-CoA + Oxaloacetate <=> Citrate. Citrate + CoA <=> Acetyl-CoA + H2O + Oxaloacetate (R00351, EC 2.3.3.1, 2.3.3.5). Catalysed by citrate synthase: citZ (BG04_1761), citA (BG04_5579).
(2) Citrate => Isocitrate. Citrate <=> cis-Aconitate + H2O (R01325, EC 4.2.1.3). Catalysed by aconitate hydratase: acnA (BG04_5008). Then: Isocitrate <=> cis-Aconitate + H2O (R01900, EC 4.2.1.3). Catalysed by aconitate hydratase: acnA. Alternatively: Citrate <=> Isocitrate (R01324, EC 4.2.1.3). Catalysed by aconitate hydratase: acnA.
(3) Isocitrate => 2-Oxoglutarate. Isocitrate + NADP+ <=> Oxalosuccinate + NADPH + H+ (R01899, EC 1.1.1.42). Catalysed by isocitrate dehydrogenase: icd (BG04_1760). Then: Oxalosuccinate <=> 2-Oxoglutarate + CO2 (R00268, EC 1.1.1.42). Catalysed by isocitrate dehydrogenase: icd. Alternatively: Isocitrate + NADP+ <=> 2-Oxoglutarate + CO2 + NADPH + H+ (R00267, EC 1.1.1.42). Catalysed by isocitrate dehydrogenase: icd.
(4) 2-Oxoglutarate + Enzyme N6-(lipoyl)lysine => [Dihydrolipoyllysine-residue succinyltransferase] S-succinyldihydrolipoyllysine. 2-Oxoglutarate + Thiamin diphosphate <=> 3-Carboxy-1-hydroxypropyl-ThPP + CO2 (R00621, EC 1.2.4.2). Catalysed by 2-oxoglutarate dehydrogenase E1 component: sucA (BG04_5433). Then: 3-Carboxy-1-hydroxypropyl-ThPP + Enzyme N6-(lipoyl)lysine <=> [Dihydrolipoyllysine-residue succinyltransferase] S-succinyldihydrolipoyllysine + Thiamin diphosphate (R03316, EC 1.2.4.2). Catalysed by 2-oxoglutarate dehydrogenase E1 component: sucA. Alternatively: 2-Oxoglutarate + Enzyme N6-(lipoyl)lysine <=> [Dihydrolipoyllysine-residue succinyltransferase] S-succinyldihydrolipoyllysine + CO2 (R01700, EC 1.2.4.2). Catalysed by 2-oxoglutarate dehydrogenase E1 component: sucA.
(5) [Dihydrolipoyllysine-residue succinyltransferase] S-succinyldihydrolipoyllysine => Succinyl-CoA + Enzyme N6-(dihydrolipoyl)lysine. Succinyl-CoA + Enzyme N6-(dihydrolipoyl)lysine <=> CoA + [Dihydrolipoyllysine-residue succinyltransferase] S-succinyldihydrolipoyllysine (R02570, EC 2.3.1.61). Catalysed by 2-oxoglutarate dehydrogenase E2 component (dihydrolipoamide succinyltransferase): sucB (BG04_5432).
(6) Enzyme N6-(dihydrolipoyl)lysine => Enzyme N6-(lipoyl)lysine. Enzyme N6-(dihydrolipoyl)lysine + NAD+ <=> Enzyme N6-(lipoyl)lysine + NADH + H+ (R07618, EC 1.8.1.4). Catalysed by dihydrolipoyl dehydrogenase: lpdA (BG04_1358), lpdA (BG04_3643), lpdA (BG04_4215).
* Alternative to steps 4-5: 2-Oxoglutarate <=> Succinyl-CoA. 2 Reduced ferredoxin + Succinyl-CoA + CO2 + 2 H+ <=> 2 Oxidized ferredoxin + 2-Oxoglutarate + CoA (R01197, EC 1.2.7.11, 1.2.7.3). Catalysed by 2-oxoglutarate/2-oxoacid ferredoxin oxidoreductase subunit alpha: BG04_1031; 2-oxoglutarate/2-oxoacid ferredoxin oxidoreductase subunit beta: BG04_1030.
(7) Succinyl-CoA <=> Succinate. ATP + Succinate + CoA <=> ADP + Orthophosphate + Succinyl-CoA (R00405, EC 6.2.1.5). Catalysed by succinyl-CoA synthetase alpha subunit: sucD (BG04_1121); succinyl-CoA synthetase beta subunit: sucC (BG04_1122). Alternatively: Succinyl-CoA + Acetate <=> Acetyl-CoA + Succinate (R10343, EC 2.8.3.18). Catalysed by succinyl-CoA:acetate CoA-transferase: BG04_5186.
(8) Succinate <=> Fumarate. Quinone + Succinate <=> Hydroquinone + Fumarate (R02164, EC 1.3.5.1). Catalysed by succinate dehydrogenase flavoprotein subunit: sdhA (BG04_1715); succinate dehydrogenase iron-sulfur subunit: BG04_1714; succinate dehydrogenase cytochrome b subunit: sdhC (BG04_1716).
(9) Fumarate <=> (S)-Malate. (S)-Malate <=> Fumarate + H2O (R01082, EC 4.2.1.2). Catalysed by fumarate hydratase, class I: BG04_2678; fumarate hydratase, class II: fumC (BG04_4690).
(10) (S)-Malate => Oxaloacetate. (S)-Malate + NAD+ <=> Oxaloacetate + NADH + H+ (R00342, EC 1.1.1.37). Catalysed by malate dehydrogenase: mdh (BG04_1759). Alternatively: (S)-Malate + Quinone <=> Oxaloacetate + Hydroquinone (R00361, EC 1.1.5.4). Catalysed by malate dehydrogenase (quinone): mqo (BG04_5223), mqo (BG04_5382).

[Formaldehyde assimilation, ribulose monophosphate pathway (module M00345, complete in this genome)]
(1) D-Ribulose 5-phosphate + Formaldehyde <=> D-arabino-Hex-3-ulose 6-phosphate (R05338, EC 4.1.2.43). Catalysed by 3-hexulose-6-phosphate synthase: hxlA (BG04_3186), hxlA (BG04_3830), hxlA (BG04_4896), BG04_5472, hxlA (BG04_5588), hxlA (BG04_5930).
(2) D-arabino-Hex-3-ulose 6-phosphate <=> D-Fructose 6-phosphate (R05339, EC 5.3.1.27). Catalysed by 6-phospho-3-hexuloisomerase: hxlB (BG04_3185), hxlB (BG04_5471), hxlB (BG04_5931).
(3) D-Fructose 6-phosphate => D-Fructose 1,6-bisphosphate. Reaction R00756 (pfkA), as in step 3 of module M00001.
(4) D-Fructose 1,6-bisphosphate <=> D-Glyceraldehyde 3-phosphate. Reaction R01068 (fba), as in step 4 of module M00001.

[Glyoxylate cycle (module M00012, complete in this genome)]
(1) Acetyl-CoA + Oxaloacetate <=> Citrate. Reaction R00351 (citZ, citA), as in step 1 of module M00009.
(2) Citrate => cis-Aconitate. Reaction R01325 (acnA), as in step 2 of module M00009.
(3) cis-Aconitate => Isocitrate. Reaction R01900 (acnA), as in step 2 of module M00009.
(4) Isocitrate => Glyoxylate. Isocitrate <=> Succinate + Glyoxylate (R00479, EC 4.1.3.1). Catalysed by isocitrate/methylisocitrate lyase: aceA (BG04_2926).
(5) Acetyl-CoA + Glyoxylate <=> (S)-Malate. (S)-Malate + CoA <=> Acetyl-CoA + H2O + Glyoxylate (R00472, EC 2.3.3.9). Catalysed by malate synthase: glcB (BG04_5398).
(6) (S)-Malate <=> Oxaloacetate. Reaction R00342 (mdh), as in step 10 of module M00009.

[Glycine cleavage system (module M00621, complete in this genome)]
(1) Glycine + Lipoylprotein <=> [Protein]-S8-aminomethyldihydrolipoyllysine + CO2 (R03425, EC 1.4.4.2). Catalysed by glycine cleavage system P protein (glycine dehydrogenase) subunit 1: BG04_1402; glycine cleavage system P protein (glycine dehydrogenase) subunit 2: BG04_1401.
(2) [Protein]-S8-aminomethyldihydrolipoyllysine + Tetrahydrofolate <=> Dihydrolipoylprotein + 5,10-Methylenetetrahydrofolate + Ammonia (R04125, EC 2.1.2.10). Catalysed by glycine cleavage system T protein (aminomethyltransferase): gcvT (BG04_1403).
(3) Dihydrolipoylprotein => Lipoylprotein. Dihydrolipoylprotein + NAD+ <=> Lipoylprotein + NADH + H+ (R03815, EC 1.8.1.4). Catalysed by dihydrolipoyl dehydrogenase: lpdA.
(4) From the substrate of step 2: Glycine + Tetrahydrofolate => Ammonia + 5,10-Methylenetetrahydrofolate. Glycine + Tetrahydrofolate + NAD+ <=> 5,10-Methylenetetrahydrofolate + Ammonia + CO2 + NADH + H+ (R01221, EC 1.4.1.27). Catalysed by glycine cleavage system P protein (glycine dehydrogenase) subunit 1: BG04_1402; glycine cleavage system P protein (glycine dehydrogenase) subunit 2: BG04_1401; dihydrolipoyl dehydrogenase: lpdA; glycine cleavage system T protein (aminomethyltransferase): gcvT; glycine cleavage system H protein: gcvH (BG04_1993).

[Serine biosynthesis, glycerate-3P => serine (module M00020, complete in this genome)]
(1) 3-Phospho-D-glycerate => 3-Phosphonooxypyruvate. 3-Phospho-D-glycerate + NAD+ <=> 3-Phosphonooxypyruvate + NADH + H+ (R01513, EC 1.1.1.95). Catalysed by D-3-phosphoglycerate dehydrogenase / 2-oxoglutarate reductase: serA (BG04_1283), BG04_4795.
(2) 3-Phosphonooxypyruvate => O-Phospho-L-serine. O-Phospho-L-serine + 2-Oxoglutarate <=> 3-Phosphonooxypyruvate + L-Glutamate (R04173, EC 2.6.1.52). Catalysed by phosphoserine aminotransferase: serC (BG04_2877).
(3) O-Phospho-L-serine => L-Serine. O-Phospho-L-serine + H2O <=> L-Serine + Orthophosphate (R00582, EC 3.1.3.3). Catalysed by phosphoserine phosphatase: BG04_4975.

[Cysteine biosynthesis, serine => cysteine (module M00021, complete in this genome)]
(1) L-Serine => O-Acetyl-L-serine. L-Serine + Acetyl-CoA <=> O-Acetyl-L-serine + CoA (R00586, EC 2.3.1.30). Catalysed by serine O-acetyltransferase: cysE (BG04_2388).
(2) O-Acetyl-L-serine + Hydrogen sulfide => L-Cysteine. O-Acetyl-L-serine + Hydrogen sulfide <=> L-Cysteine + Acetate (R00897, EC 2.5.1.47). Catalysed by cysteine synthase: cysK (BG04_1830), cysK (BG04_2368).

[Phosphate acetyltransferase-acetate kinase pathway, acetyl-CoA => acetate (module M00579, complete in this genome)]
(1) Acetyl-CoA <=> Acetyl phosphate. Acetyl-CoA + Orthophosphate <=> CoA + Acetyl phosphate (R00230, EC 2.3.1.8). Catalysed by phosphate acetyltransferase: pta (BG04_2196).
(2) Acetyl phosphate <=> Acetate. ATP + Acetate <=> ADP + Acetyl phosphate (R00315, EC 2.7.2.1). Catalysed by acetate kinase: ackA (BG04_1784).

[Reductive citrate cycle (Arnon-Buchanan cycle) (module M00173, partly present)]
(1) Acetyl-CoA <=> Pyruvate. 2 Reduced ferredoxin + Acetyl-CoA + CO2 + 2 H+ <=> 2 Oxidized ferredoxin + Pyruvate + CoA (R01196, EC 1.2.7.11). Catalysed by 2-oxoglutarate/2-oxoacid ferredoxin oxidoreductase subunit alpha: BG04_1031; 2-oxoglutarate/2-oxoacid ferredoxin oxidoreductase subunit beta: BG04_1030.
(2) Pyruvate => Phosphoenolpyruvate. Reaction R00199 or R00206. No gene is listed for this step.
(3) Phosphoenolpyruvate => Oxaloacetate. Orthophosphate + Oxaloacetate <=> H2O + Phosphoenolpyruvate + CO2 (R00345, EC 4.1.1.31). Catalysed by phosphoenolpyruvate carboxylase: BG04_3106.
* Alternative to steps 2-3: Pyruvate => Oxaloacetate. ATP + Pyruvate + HCO3- <=> ADP + Orthophosphate + Oxaloacetate (R00344, EC 6.4.1.1). Catalysed by pyruvate carboxylase: pyc (BG04_3663).
(4) Oxaloacetate <=> (S)-Malate. Reaction R00342 (mdh), as in step 10 of module M00009.
(5) (S)-Malate <=> Fumarate. Reaction R01082 (BG04_2678, fumC), as in step 9 of module M00009.
(6) Fumarate <=> Succinate. Reaction R02164 (sdhA, BG04_1714, sdhC), as in step 8 of module M00009.
(7) Succinate <=> Succinyl-CoA. Reaction R00405 (sucD, sucC), as in step 7 of module M00009.
(8) Succinyl-CoA <=> 2-Oxoglutarate. Reaction R01197 (BG04_1031, BG04_1030), as in the alternative to steps 4-5 of module M00009.
(9) 2-Oxoglutarate <=> Isocitrate. Reaction R00267 (icd), as in step 3 of module M00009.
(10) Isocitrate => cis-Aconitate. Reaction R01900 (acnA), as in step 2 of module M00009.
(11) cis-Aconitate => Citrate. Reaction R01325 (acnA), as in step 2 of module M00009.
(12) Citrate => (3S)-Citryl-CoA. Reaction R01322. No gene is listed for this step.
(13) (3S)-Citryl-CoA => Oxaloacetate + Acetyl-CoA. Reaction R00354. No gene is listed for this step.

[Semi-phosphorylative Entner-Doudoroff pathway, gluconate => glycerate-3P (module M00308, partly present)]
(1) D-Gluconic acid => 2-Dehydro-3-deoxy-D-gluconate. Reaction R01538. No gene is listed for this step.
(2) 2-Dehydro-3-deoxy-D-gluconate => 2-Dehydro-3-deoxy-6-phospho-D-gluconate. ATP + 2-Dehydro-3-deoxy-D-gluconate <=> ADP + 2-Dehydro-3-deoxy-6-phospho-D-gluconate (R01541, EC 2.7.1.45). Catalysed by 2-dehydro-3-deoxygluconokinase: BG04_3800, BG04_5476, BG04_584.
(3) 2-Dehydro-3-deoxy-6-phospho-D-gluconate <=> D-Glyceraldehyde 3-phosphate + Pyruvate (R05605, EC 4.1.2.14). Catalysed by 2-dehydro-3-deoxyphosphogluconate aldolase / (4S)-4-hydroxy-2-oxoglutarate aldolase: eda (BG04_5474), eda (BG04_583).
(4) D-Glyceraldehyde 3-phosphate <=> 3-Phospho-D-glyceroyl phosphate. Reaction R01061 (gap), as in step 6 of module M00001. Alternatively: Reaction R01063 (gap), as in step 6 of module M00001.
(5) 3-Phospho-D-glyceroyl phosphate <=> 3-Phospho-D-glycerate. Reaction R01512 (pgk), as in step 7 of module M00001.

[Propanoyl-CoA metabolism, propanoyl-CoA => succinyl-CoA (module M00741, partly present)]
(1) Propanoyl-CoA => (S)-Methylmalonyl-CoA. ATP + Propanoyl-CoA + HCO3- <=> ADP + Orthophosphate + (S)-Methylmalonyl-CoA (R01859, EC 6.4.1.3). Catalysed by propionyl-CoA carboxylase beta subunit: BG04_1343.
(2) (S)-Methylmalonyl-CoA => (R)-Methylmalonyl-CoA. (R)-Methylmalonyl-CoA <=> (S)-Methylmalonyl-CoA (R02765, EC 5.1.99.1). Catalysed by methylmalonyl-CoA/ethylmalonyl-CoA epimerase: mce (BG04_1344).
(3) (R)-Methylmalonyl-CoA <=> Succinyl-CoA (R00833, EC 5.4.99.2). Catalysed by methylmalonyl-CoA mutase: BG04_1353, BG04_1354.

[Further reactions]
* Acetyl-CoA => Malonyl-CoA. ATP + Acetyl-CoA + HCO3- <=> ADP + Orthophosphate + Malonyl-CoA (R00742, EC 6.4.1.2). Catalysed by acetyl-CoA carboxylase, biotin carboxylase subunit: BG04_1208, accC (BG04_1378), accC (BG04_4866); acetyl-CoA carboxylase carboxyl transferase subunit alpha: accA (BG04_1766); acetyl-CoA carboxylase carboxyl transferase subunit beta: accD (BG04_1767); acetyl-CoA carboxylase biotin carboxyl carrier protein: yngHB (BG04_1207), accB (BG04_1379), accB (BG04_4867).
* Crotonoyl-CoA <=> (S)-3-Hydroxybutanoyl-CoA. (S)-3-Hydroxybutanoyl-CoA <=> Crotonoyl-CoA + H2O (R03026, EC 4.2.1.150). Catalysed by short-chain-enoyl-CoA hydratase: BG04_4731.
* (S)-3-Hydroxybutanoyl-CoA <=> Acetoacetyl-CoA. (S)-3-Hydroxybutanoyl-CoA + NAD+ <=> Acetoacetyl-CoA + NADH + H+ (R01975, EC 1.1.1.35). Catalysed by 3-hydroxyacyl-CoA dehydrogenase: BG04_1997.
* Acetoacetyl-CoA <=> Acetyl-CoA. 2 Acetyl-CoA <=> CoA + Acetoacetyl-CoA (R00238, EC 2.3.1.9). Catalysed by acetyl-CoA C-acetyltransferase: BG04_1324, BG04_2179, BG04_4744, BG04_4944.
* Acetoacetyl-CoA <=> (R)-3-Hydroxybutanoyl-CoA. (R)-3-Hydroxybutanoyl-CoA + NADP+ <=> Acetoacetyl-CoA + NADPH + H+ (R01977, EC 1.1.1.36). Catalysed by acetoacetyl-CoA reductase: fabG (BG04_3530).
* (R)-3-Hydroxybutanoyl-CoA <=> Crotonoyl-CoA. (R)-3-Hydroxybutanoyl-CoA <=> Crotonoyl-CoA + H2O (R03027, EC 4.2.1.55). Catalysed by 3-hydroxybutyryl-CoA dehydratase: BG04_1758, BG04_521.
* (2S)-Ethylmalonyl-CoA <=> (2R)-Ethylmalonyl-CoA (R09979, EC 5.1.99.1). Catalysed by methylmalonyl-CoA/ethylmalonyl-CoA epimerase: mce.
* D-Erythrose 4-phosphate + Glycerone phosphate => Sedoheptulose 1,7-bisphosphate. Sedoheptulose 1,7-bisphosphate <=> Glycerone phosphate + D-Erythrose 4-phosphate (R01829, EC 4.1.2.13). Catalysed by fructose-bisphosphate aldolase, class II: fba.
* Hydrogen peroxide => Oxygen. 2 Hydrogen peroxide <=> Oxygen + 2 H2O (R00009, EC 1.11.1.6). Catalysed by catalase: katA (BG04_2234), BG04_5541, BG04_5906, BG04_855.
* Glycine => L-Serine. 5,10-Methylenetetrahydrofolate + Glycine + H2O <=> Tetrahydrofolate + L-Serine (R00945, EC 2.1.2.1). Catalysed by glycine hydroxymethyltransferase: BG04_2154.
* (S)-Malate <=> Pyruvate. (S)-Malate + NAD+ <=> Pyruvate + CO2 + NADH + H+ (R00214, EC 1.1.1.38). Catalysed by malate dehydrogenase (oxaloacetate-decarboxylating): BG04_1769, BG04_24, BG04_4361, BG04_4384, BG04_5089, BG04_663.
* Acetate => Acetyl-CoA. ATP + Acetate + CoA <=> AMP + Diphosphate + Acetyl-CoA (R00235, EC 6.2.1.1). Catalysed by acetyl-CoA synthetase: BG04_1802, BG04_4837.
* Formate + Tetrahydrofolate => 10-Formyltetrahydrofolate. Tetrahydrofolate + Formate + ATP <=> ADP + Orthophosphate + 10-Formyltetrahydrofolate (R00943, EC 6.3.4.3). Catalysed by formate--tetrahydrofolate ligase: BG04_4283.
* 10-Formyltetrahydrofolate => 5,10-Methenyltetrahydrofolate. 5,10-Methenyltetrahydrofolate + H2O <=> 10-Formyltetrahydrofolate + H+ (R01655, EC 3.5.4.9). Catalysed by methylenetetrahydrofolate dehydrogenase (NADP+) / methenyltetrahydrofolate cyclohydrolase: BG04_4407.
* 5,10-Methenyltetrahydrofolate => 5,10-Methylenetetrahydrofolate. 5,10-Methylenetetrahydrofolate + NADP+ <=> 5,10-Methenyltetrahydrofolate + NADPH (R01220, EC 1.5.1.5). Catalysed by methylenetetrahydrofolate dehydrogenase (NADP+) / methenyltetrahydrofolate cyclohydrolase: BG04_4407.
* Propanoyl-CoA => Propenoyl-CoA. Electron-transferring flavoprotein + Propanoyl-CoA <=> Reduced electron-transferring flavoprotein + Propenoyl-CoA (R04432, EC 1.3.8.1). Catalysed by butyryl-CoA dehydrogenase: BG04_2176.
* 3-Oxopropanoate => Acetyl-CoA. 3-Oxopropanoate + CoA + NAD+ <=> Acetyl-CoA + CO2 + NADH + H+ (R00705, EC 1.2.1.18, 1.2.1.27). Catalysed by malonate-semialdehyde dehydrogenase (acetylating) / methylmalonate-semialdehyde dehydrogenase: mmsA (BG04_1335), mmsA (BG04_2784), mmsA (BG04_3971).
* 3-Oxopropanoate => Acetyl-CoA. 3-Oxopropanoate + CoA + NADP+ <=> Acetyl-CoA + CO2 + NADPH + H+ (R00706, EC 1.2.1.18). Catalysed by malonate-semialdehyde dehydrogenase (acetylating) / methylmalonate-semialdehyde dehydrogenase: mmsA.
* Oxaloacetate => Phosphoenolpyruvate. ATP + Oxaloacetate <=> ADP + Phosphoenolpyruvate + CO2 (R00341, EC 4.1.1.49). Catalysed by phosphoenolpyruvate carboxykinase (ATP): pckA (BG04_1853).
* D-Ribose 5-phosphate <=> 5-Phospho-alpha-D-ribose 1-diphosphate. ATP + D-Ribose 5-phosphate <=> AMP + 5-Phospho-alpha-D-ribose 1-diphosphate (R01049, EC 2.7.6.1). Catalysed by ribose-phosphate pyrophosphokinase: prs (BG04_2345).
* (Z)-But-2-ene-1,2,3-tricarboxylate <=> (2S,3R)-3-Hydroxybutane-1,2,3-tricarboxylate. (2S,3R)-3-Hydroxybutane-1,2,3-tricarboxylate <=> (Z)-But-2-ene-1,2,3-tricarboxylate + H2O (R04425, EC 4.2.1.99). Catalysed by aconitate hydratase A / 2-methylisocitrate dehydratase: acnA.
* Pyruvate => Acetyl-CoA. Pyruvate + CoA + NAD+ <=> Acetyl-CoA + CO2 + NADH + H+ (R00209, EC 1.2.1.104). Catalysed by pyruvate dehydrogenase E1 component subunit alpha: pdhA (BG04_3640); pyruvate dehydrogenase E1 component subunit beta: pdhB (BG04_3641); dihydrolipoyl dehydrogenase: lpdA; pyruvate dehydrogenase E2 component (dihydrolipoyllysine-residue acetyltransferase): pdhC (BG04_3642), BG04_4214.
* Butanoyl-CoA => Crotonoyl-CoA. Butanoyl-CoA + FAD <=> FADH2 + Crotonoyl-CoA (R01175, EC 1.3.8.1). Catalysed by butyryl-CoA dehydrogenase: BG04_2176.
* (S)-3-Hydroxybutanoyl-CoA <=> Acetoacetyl-CoA. (S)-3-Hydroxybutanoyl-CoA + NADP+ <=> Acetoacetyl-CoA + NADPH + H+ (R01976, EC 1.1.1.157). Catalysed by 3-hydroxybutyryl-CoA dehydrogenase: BG04_2178, BG04_4730.
* D-Glyceraldehyde 3-phosphate => 3-Phospho-D-glycerate. D-Glyceraldehyde 3-phosphate + NADP+ + H2O <=> 3-Phospho-D-glycerate + NADPH + H+ (R01058, EC 1.2.1.9). Catalysed by glyceraldehyde-3-phosphate dehydrogenase (NADP+): gapN (BG04_4180).
* 2-Oxoglutarate => Succinyl-CoA. 2-Oxoglutarate + CoA + NAD+ <=> Succinyl-CoA + CO2 + NADH + H+ (R08549, EC 1.2.1.105). Catalysed by 2-oxoglutarate dehydrogenase E1 component: sucA; dihydrolipoyl dehydrogenase: lpdA; 2-oxoglutarate dehydrogenase E2 component (dihydrolipoamide succinyltransferase): sucB.
* alpha-D-Glucose 6-phosphate <=> beta-D-Fructose 6-phosphate (R02740, EC 5.3.1.9). Catalysed by glucose-6-phosphate isomerase: pgi.
* L-Serine => Ammonia + Pyruvate. L-Serine <=> Pyruvate + Ammonia (R00220, EC 4.3.1.17, 4.3.1.19). Catalysed by L-serine dehydratase: sdaAA (BG04_1143), sdaAB (BG04_1144); threonine dehydratase: BG04_5941, ilvA (BG04_974).
* Formate => CO2. Formate + NAD+ <=> H+ + CO2 + NADH (R00519, EC 1.17.1.9). Catalysed by formate dehydrogenase major subunit: BG04_2031.
* D-Gluconic acid => 6-Phospho-D-gluconate. ATP + D-Gluconic acid <=> ADP + 6-Phospho-D-gluconate (R01737, EC 2.7.1.12). Catalysed by gluconokinase: gntK (BG04_3046).
* Formaldehyde => Formate. S-(Hydroxymethyl)glutathione + NAD+ <=> S-Formylglutathione + NADH + H+ (R06983, EC 1.1.1.284). Catalysed by S-(hydroxymethyl)glutathione dehydrogenase / alcohol dehydrogenase: BG04_4604, BG04_552.
* Formamide => Formate + Ammonia. Formamide + H2O <=> Formate + Ammonia (R00524, EC 3.5.1.49). Catalysed by formamidase: amiF (BG04_5642).
* Links beta-D-Glucose and D-Glucono-1,5-lactone. beta-D-Glucose + NAD+ <=> D-Glucono-1,5-lactone + NADH + H+ (R01520, EC 1.1.1.47). Catalysed by glucose 1-dehydrogenase: gdhB (BG04_285), gdhB (BG04_3132), gdhB (BG04_3338).
* Links beta-D-Glucose and D-Glucono-1,5-lactone. beta-D-Glucose + NADP+ <=> D-Glucono-1,5-lactone + NADPH + H+ (R01521, EC 1.1.1.47). Catalysed by glucose 1-dehydrogenase: gdhB.

[Modules complete in this genome]
* Serine biosynthesis, glycerate-3P => serine (M00020)
* Cysteine biosynthesis, serine => cysteine (M00021)
* Formaldehyde assimilation, ribulose monophosphate pathway (M00345)
* Citrate cycle, first carbon oxidation, oxaloacetate => 2-oxoglutarate (M00010)
* Citrate cycle, second carbon oxidation, 2-oxoglutarate => oxaloacetate (M00011)
* Glyoxylate cycle (M00012)
* Glycolysis, core module involving three-carbon compounds (M00002)
* Pentose phosphate pathway (Pentose phosphate cycle) (M00004)
* PRPP biosynthesis, ribose-5P => PRPP (M00005)
* Pentose phosphate pathway, oxidative phase, glucose-6P => ribulose-5P (M00006)
* Glycolysis (Embden-Meyerhof pathway), glucose => pyruvate (M00001)
* Pentose phosphate pathway, non-oxidative phase, fructose-6P => ribose-5P (M00007)
* Citrate cycle (TCA cycle, Krebs cycle) (M00009)
* Glycine cleavage system (M00621)
* Phosphate acetyltransferase-acetate kinase pathway, acetyl-CoA => acetate (M00579)
* Pentose phosphate pathway, archaea, fructose-6P => ribose-5P (M00580)
* CAM (Crassulacean acid metabolism), dark (M00168)
* Pyruvate oxidation, pyruvate => acetyl-CoA (M00307)
